One subsystem of AGORA2 Staphylococcus epidermidis SK135, a genome-scale metabolic model of Staphylococcus epidermidis SK135, version 2.01: 23 reactions and 14 genes.

1. Carbamoyl-Phosphate Synthase (Glutamine-Hydrolysing), EC 6.3.5.5
   2 ATP + L-glutamine + H2O + Bicarbonate -> 2 ADP + Carbamoyl phosphate + L-glutamate + 2 H+ + phosphate  (cytosol)
   Genes: 596317.3.1912_1.peg or 596317.3.1913_4.peg

2. aspartate carbamoyltransferase, EC 2.1.3.2
   L-aspartate + Carbamoyl phosphate -> N-Carbamoyl-L-aspartate + H+ + phosphate  (cytosol)
   Genes: 596317.3.1915_5.peg

3. Dihydroorotase, EC 3.5.2.3
   (S)-dihydroorotate + H2O <-> N-Carbamoyl-L-aspartate + H+  (cytosol)
   Genes: 596317.3.1914_6.peg

4. CTP Synthase (Glutamine), EC 6.3.4.2
   ATP + L-glutamine + H2O + UTP -> ADP + CTP + L-glutamate + 2 H+ + phosphate  (cytosol)
   Genes: 596317.3.2010_19.peg

5. dihydoorotic acid dehydrogenase (quinone8), EC 1.3.5.2
   (S)-dihydroorotate + Ubiquinone-8 -> Orotate + Ubiquinol-8  (cytosol)
   Genes: 596317.3.2434_7.peg

6. Orotidine-5-phosphate pyrophosphate phosphoribosyltransferase, EC 2.4.2.10
   Orotate + 5-Phospho-alpha-D-ribose 1-diphosphate -> Orotidine 5-phosphate + Diphosphate  (cytosol)
   Genes: 596317.3.1910_13.peg

7. Orotidine-5-Phosphate Decarboxylase, EC 4.1.1.23
   H+ + Orotidine 5-phosphate -> CO2 + UMP  (cytosol)
   Genes: 596317.3.1911_14.peg

8. dihydroorotic acid (menaquinone-8), EC 1.3.5.2
   (S)-dihydroorotate + Menaquinone 8 -> Menaquinol 8 + Orotate  (cytosol)
   Genes: 596317.3.2434_7.peg

9. Uridine Kinase (ATP:Uridine), EC 2.7.1.213, 2.7.1.48
   ATP + Uridine -> ADP + H+ + UMP  (cytosol)
   Genes: HMPREF0797_RS04430 or udk [WP_001830824.1]

10. cytidine kinase (dCTP:Cytidine), EC 2.7.1.48
   Cytidine + dCTP -> CMP + dCDP + H+  (cytosol)
   Genes: HMPREF0797_RS04430

11. cytidine kinase (dUTP:Cytidine), EC 2.7.1.48
   Cytidine + dUTP -> CMP + dUDP + H+  (cytosol)
   Genes: HMPREF0797_RS04430

12. cytidine kinase (dATP:Cytidine), EC 2.7.1.48
   Cytidine + dATP -> CMP + dADP + H+  (cytosol)
   Genes: HMPREF0797_RS04430

13. cytidine kinase (dGTP:Cytidine), EC 2.7.1.48
   Cytidine + dGTP -> CMP + dGDP + H+  (cytosol)
   Genes: HMPREF0797_RS04430

14. cytidine kinase (dTTP:Cytidine), EC 2.7.1.48
   Cytidine + dTTP -> CMP + dTDP + H+  (cytosol)
   Genes: HMPREF0797_RS04430

15. uridine kinase (GTP:Uridine), EC 2.7.1.48
   GTP + Uridine -> GDP + H+ + UMP  (cytosol)
   Genes: HMPREF0797_RS04430 or udk [WP_001830824.1]

16. uridine kinase (ITP:Uridine), EC 2.7.1.48
   ITP(3-) + Uridine -> H+ + IDP(3-) + UMP  (cytosol)
   Genes: HMPREF0797_RS04430 or udk [WP_001830824.1]

17. uridine kinase (UTP:Uridine), EC 2.7.1.48
   Uridine + UTP -> H+ + UDP + UMP  (cytosol)
   Genes: HMPREF0797_RS04430

18. uridine kinase (dCTP:Uridine), EC 2.7.1.48
   dCTP + Uridine -> dCDP + H+ + UMP  (cytosol)
   Genes: HMPREF0797_RS04430

19. uridine kinase (dUTP:Uridine), EC 2.7.1.48
   dUTP + Uridine -> dUDP + H+ + UMP  (cytosol)
   Genes: HMPREF0797_RS04430

20. uridine kinase (dATP:Uridine), EC 2.7.1.48
   dATP + Uridine -> dADP + H+ + UMP  (cytosol)
   Genes: HMPREF0797_RS04430

21. uridine kinase (dGTP:Uridine), EC 2.7.1.48
   dGTP + Uridine -> dGDP + H+ + UMP  (cytosol)
   Genes: HMPREF0797_RS04430

22. uridine kinase (dTTP:Uridine), EC 2.7.1.48
   dTTP + Uridine -> dTDP + H+ + UMP  (cytosol)
   Genes: HMPREF0797_RS04430

23. yUMP synthetase, EC 4.2.1.70
   alpha-D-Ribose 5-phosphate + uracil <-> H2O + Pseudouridine 5-phosphate  (cytosol)
   Genes: (HMPREF0797_RS07385 and HMPREF0797_RS02835) or (unknown gene and HMPREF0797_RS02470 and unknown genes and HMPREF0797_RS05050 and unknown gene)

Subsystem: Pyrimidine synthesis